SRR9205944.asm1 (Gibbons-Lab/2021_microbiome_course_data): Galactose metabolism
Organism: an organism or community that the file does not name
5 reactions and 4 genes.
The model file names no subsystems; reactions are grouped by the subsystem or pathway that their identifiers have in BiGG, VMH, KEGG or MetaCyc, so a group may be only a fragment of its pathway.

reaction | equation | compartment | EC | gene rule | PMID
Galactose-6-phosphate isomerase | D-Galactose 6-phosphate <-> D-Tagatose 6-phosphate | cytosol | - | - | -
CT6PT | CTP + D-Tagatose 6-phosphate -> CDP + H+ + D-Tagatose 1,6-biphosphate | cytosol | - | k141_131_228 | -
UT6PT | D-Tagatose 6-phosphate + UTP -> H+ + D-Tagatose 1,6-biphosphate + UDP | cytosol | - | k141_131_228 | -
Aldose 1-epimerase (galactose) | Beta D-Galactose -> D-Galactose | cytosol | 5.1.3.3 | k141_60_8 or k141_68_171 | -
Raffinose galactohydrolase | H2O + Raffinose -> D-Galactose + Sucrose | cytosol | 3.2.1.22 | k141_74_43 | -